One subsystem of Gut microbiome atlas model msp_0295, a genome-scale metabolic model of Desulfovibrio fairfieldensis (metagenomic species pangenome msp_0295): 12 reactions.
The model file names no subsystems; reactions are grouped by the subsystem or pathway that their identifiers have in BiGG, VMH, KEGG or MetaCyc, so a group may be only a fragment of its pathway.

1. 5,6,7,8-Tetrahydrofolate:NAD+ oxidoreductase, EC 1.5.1.3
   NADH + H+ + Dihydrofolate => NAD + Tetrahydrofolate  (cytosol)

2. Formate:tetrahydrofolate ligase (ADP-forming), EC 3.5.4.9, 6.3.4.3
   ATP + Formate + Tetrahydrofolate => ADP + Phosphate + 10-Formyltetrahydrofolate  (cytosol)

3. 5,10-Methenyltetrahydrofolate 5-hydrolase(decyclizing), EC 3.5.4.9, 6.3.4.3
   H2O + 5-10-Methenyltetrahydrofolate <=> H+ + 10-Formyltetrahydrofolate  (cytosol)

4. 10-Formyltetrahydrofolate:L-methionyl-tRNA N-formyltransferase, EC 2.1.2.9
   10-Formyltetrahydrofolate + L-Methionyl-tRNA => H+ + Tetrahydrofolate + N-Formylmethionyl-tRNA  (cytosol)

5. 5,6,7,8-Tetrahydrofolate:NAD+ oxidoreductase, EC 1.5.1.3
   2 NAD + Tetrahydrofolate <=> 2 NADH + 2 H+ + Folate  (cytosol)

6. 5,6,7,8-Tetrahydrofolate:NADP+ oxidoreductase, EC 1.5.1.3
   NADPH + H+ + Dihydrofolate => NADP + Tetrahydrofolate  (cytosol)

7. 5,10-methylenetetrahydrofolate:NADP+ oxidoreductase, EC 1.5.1.5
   NADP + 5-10-Methylenetetrahydrofolate <=> NADPH + 5-10-Methenyltetrahydrofolate  (cytosol)

8. S-Aminomethyldihydrolipoylprotein:(6S)-tetrahydrofolate, EC 2.1.2.10
   H2O + 5-10-Methenyltetrahydrofolate <=> H+ + 5-Formyltetrahydrofolate  (cytosol)

9. 5-Formyltetrahydrofolate cyclo-ligase (ADP-forming), EC 6.3.3.2
   ATP + 5-Formyltetrahydrofolate => ADP + Phosphate + 5-10-Methenyltetrahydrofolate  (cytosol)

10. rxn03005, EC 2.1.2.2
   H2O + 5-10-Methenyltetrahydrofolate + GAR => 2 H+ + Tetrahydrofolate + N-Formyl-GAR  (cytosol)

11. 5-methyltetrahydrofolate:NADP+ oxidoreductase, EC 1.5.1.20, 1.7.99.5
   NADPH + H+ + 5-10-Methylenetetrahydrofolate => NADP + 5-Methyltetrahydrofolate  (cytosol)

12. 5-methyltetrahydrofolate:NAD+ oxidoreductase, EC 1.5.1.20
   NADH + H+ + 5-10-Methylenetetrahydrofolate => NAD + 5-Methyltetrahydrofolate  (cytosol)

Subsystem: One carbon pool by folate